Metabolic pathways - Onychostruthus taczanowskii (white-rumped snowfinch) (part 13 of 14)
KEGG pathway otc01100
Organism: Onychostruthus taczanowskii (white-rumped snowfinch) (Eukaryotes > Animals > Birds > Passeriformes)
Derived from the reference map by orthology, which does not show that the pathway is active here.

## Further reactions
- 4-Trimethylammoniobutanoate <=> Carnitine. 4-Trimethylammoniobutanoate + 2-Oxoglutarate + Oxygen <=> Carnitine + Succinate + CO2 (R02397, EC 1.14.11.1). Catalysed by gamma-butyrobetaine dioxygenase: BBOX1 (121340243).
- Pseudouridine <=> Pseudouridine 5'-phosphate. ATP + Pseudouridine <=> ADP + Pseudouridine 5'-phosphate (R03315, EC 2.7.1.83). Catalysed by pseudouridylate synthase / pseudouridine kinase: 121332854.
- D-myo-Inositol 1,3-bisphosphate <=> Inositol 1-phosphate. D-myo-Inositol 1,3-bisphosphate + H2O <=> Inositol 1-phosphate + Orthophosphate (R03330, EC 3.1.3.64). Catalysed by myotubularin: MTM1.
- Protein lysine <=> Procollagen 5-hydroxy-L-lysine. Protein lysine + 2-Oxoglutarate + Oxygen <=> Procollagen 5-hydroxy-L-lysine + Succinate + CO2 (R03376, EC 1.14.11.4). Catalysed by procollagen-lysine,2-oxoglutarate 5-dioxygenase 1: PLOD1 (121343901); procollagen-lysine,2-oxoglutarate 5-dioxygenase 2: PLOD2 (121341144).
- Procollagen 5-hydroxy-L-lysine <=> 5-(D-Galactosyloxy)-L-lysine-procollagen. UDP-alpha-D-galactose + Procollagen 5-hydroxy-L-lysine <=> UDP + 5-(D-Galactosyloxy)-L-lysine-procollagen (R03380, EC 2.4.1.50). Catalysed by collagen beta-1,O-galactosyltransferase: COLGALT2 (121344590), 121348050.
- L-Hydroxylysine <=> 5-Phosphooxy-L-lysine. GTP + L-Hydroxylysine <=> GDP + 5-Phosphooxy-L-lysine (R03378, EC 2.7.1.81). Catalysed by hydroxylysine kinase: HYKK (121348302).
- 5-Phosphooxy-L-lysine <=> L-2-Aminoadipate 6-semialdehyde. 5-Phosphooxy-L-lysine + H2O <=> L-2-Aminoadipate 6-semialdehyde + Ammonia + Orthophosphate (R10270, EC 4.2.3.134). Catalysed by 5-phosphonooxy-L-lysine phospho-lyase: PHYKPL (121332213).
- 1-(1-Alkenyl)-sn-glycero-3-phosphoethanolamine <=> sn-Glycero-3-phosphoethanolamine. 1-(1-Alkenyl)-sn-glycero-3-phosphoethanolamine + H2O <=> Aldehyde + sn-Glycero-3-phosphoethanolamine (R03415, EC 3.3.2.2). Catalysed by alkenylglycerophosphocholine hydrolase: TMEM86A (121341522).
- N6,N6,N6-Trimethyl-L-lysine <=> (3S)-3-Hydroxy-N6,N6,N6-trimethyl-L-lysine. N6,N6,N6-Trimethyl-L-lysine + 2-Oxoglutarate + Oxygen <=> (3S)-3-Hydroxy-N6,N6,N6-trimethyl-L-lysine + Succinate + CO2 (R03451, EC 1.14.11.8). Catalysed by trimethyllysine dioxygenase: TMLHE (121346431).
- 1D-myo-Inositol 3,4,5,6-tetrakisphosphate <=> 1D-myo-Inositol 1,3,4,5,6-pentakisphosphate. ATP + 1D-myo-Inositol 3,4,5,6-tetrakisphosphate <=> ADP + 1D-myo-Inositol 1,3,4,5,6-pentakisphosphate (R03479, EC 2.7.1.134). Catalysed by inositol-1,3,4-trisphosphate 5/6-kinase / inositol-tetrakisphosphate 1-kinase: ITPK1.
- Phylloquinone <=> Vitamin K1 epoxide. Phylloquinone + Oxidized dithiothreitol + H2O <=> Vitamin K1 epoxide + Dithiothreitol (R03511, EC 1.17.4.4). Catalysed by vitamin-K-epoxide reductase (warfarin-sensitive): 121344773, VKORC1L1 (121345750).
- Vitamin K1 epoxide <=> Phylloquinol. Gla protein + Vitamin K1 epoxide + H2O <=> Gla protein precursor + Phylloquinol + CO2 + Oxygen (R05144, EC 4.1.1.90). Catalysed by vitamin K-dependent gamma-carboxylase: GGCX (121346663).
- 2-Hydroxyglutarate <=> 2-Oxoglutarate. 2-Hydroxyglutarate + FAD <=> 2-Oxoglutarate + FADH2 (R03534, EC 1.1.99.2). Catalysed by 2-hydroxyglutarate dehydrogenase: L2HGDH (121338797).
- Carbamate <=> Carbamoyl phosphate. ATP + Carbamate <=> ADP + Carbamoyl phosphate (R01395, EC 6.3.5.5). Catalysed by carbamoyl-phosphate synthase / aspartate carbamoyltransferase / dihydroorotase: CAD.
- L-Selenocysteine <=> L-Alanine + Hydrogen selenide. L-Selenocysteine + Reduced acceptor <=> Hydrogen selenide + L-Alanine + Acceptor (R03599, EC 4.4.1.16). Catalysed by selenocysteine lyase: SCLY (121342088).
- Hydrogen selenide <=> Selenophosphoric acid. ATP + Hydrogen selenide + H2O <=> AMP + Selenophosphoric acid + Orthophosphate (R03595, EC 2.7.9.3). Catalysed by selenide, water dikinase: 121337218, SEPHS1 (121340543).
- Selenophosphoric acid <=> L-Selenocysteinyl-tRNA(Sec). O-Phosphoseryl-tRNA(Sec) + Selenophosphoric acid + H2O <=> L-Selenocysteinyl-tRNA(Sec) + 2 Orthophosphate (R08224, EC 2.9.1.2). Catalysed by O-phospho-L-seryl-tRNASec:L-selenocysteinyl-tRNA synthase: SEPSECS (121335209).
- Linoleate <=> Phosphatidylcholine. Phosphatidylcholine + H2O <=> 1-Acyl-sn-glycero-3-phosphocholine + Linoleate (R07064, EC 3.1.1.4). Catalysed by secretory phospholipase A2: PLA2G10, PLA2G12B, 121339293, 121343993, 121343994, 121343995, PLA2G1B, PLA2G3, PROCA1, PLA2G12A; phospholipase B1, membrane-associated: PLB1; cytosolic phospholipase A2: 121332891, 121333210, 121333319, 121333326, PLA2G4F, 121335230, 121335248, PLA2G4A; calcium-independent phospholipase A2: PLA2G6.
- Glutaminyl-tRNA <=> L-Glutamine. ATP + L-Glutamine + tRNA(Gln) <=> AMP + Diphosphate + Glutaminyl-tRNA (R03652, EC 6.1.1.18). Catalysed by glutaminyl-tRNA synthetase: QARS1 (121347219).
- L-Dopachrome <=> 5,6-Dihydroxyindole-2-carboxylate (R03673, EC 5.3.3.12). Catalysed by dopachrome tautomerase: DCT (121346000).
- 5,6-Dihydroxyindole-2-carboxylate <=> 5,6-Indolequinone-2-carboxylic acid. 2 5,6-Dihydroxyindole-2-carboxylate + Oxygen <=> 2 5,6-Indolequinone-2-carboxylic acid + 2 H2O (R08965, EC 1.14.18.-). Catalysed by tyrosinase-related protein 1: TYRP1 (121344051).
- 5,6-Dihydroxyindole <=> Indole-5,6-quinone. 2 5,6-Dihydroxyindole + Oxygen <=> 2 Indole-5,6-quinone + 2 H2O (R04884, EC 1.14.18.1). Catalysed by tyrosinase: TYR.
- Aminoacetone <=> Methylglyoxal. Aminoacetone + H2O + Oxygen <=> Methylglyoxal + Ammonia + Hydrogen peroxide (R02529, EC 1.4.3.21, 1.4.3.4). Catalysed by monoamine oxidase: 121333510, 121333527; primary-amine oxidase: 121347553, 121347608.
- Linoleoyl-CoA <=> gamma-Linolenoyl-CoA. Linoleoyl-CoA + 2 Ferrocytochrome b5 + Oxygen + 2 H+ <=> gamma-Linolenoyl-CoA + 2 Ferricytochrome b5 + 2 H2O (R03814, EC 1.14.19.3). Catalysed by acyl-CoA 6-desaturase (Delta-6 desaturase): FADS2 (121339150).
- Tryparedoxin <=> Tryparedoxin disulfide. 2'-Deoxyribonucleoside diphosphate + Tryparedoxin disulfide + H2O <=> Ribonucleoside diphosphate + Tryparedoxin (R08363, EC 1.17.4.1). Catalysed by ribonucleoside-diphosphate reductase subunit M1: RRM1; ribonucleoside-diphosphate reductase subunit M2: RRM2B, RRM2.
- Protein lysine <=> Protein N6-methyl-L-lysine. Protein lysine + S-Adenosyl-L-methionine <=> Protein N6-methyl-L-lysine + S-Adenosyl-L-homocysteine (R03875, EC 2.1.1.354, 2.1.1.355, 2.1.1.356, 2.1.1.357, 2.1.1.359, 2.1.1.360, 2.1.1.361, 2.1.1.364, 2.1.1.367, 2.1.1.370, 2.1.1.371, 2.1.1.60). Catalysed by [histone H3]-lysine9 N-methyltransferase (ecotropic virus integration site 1 protein): MECOM (121336547); [histone H3]-lysine4 N-trimethyltransferase ASH1L: ASH1L (121332147); [histone H3]-lysine4 N-trimethyltransferase MLL1: KMT2A (121340745); [histone H3]-lysine4 N-trimethyltransferase MLL2: KMT2D (121334290); [histone H3]-lysine4 N-trimethyltransferase MLL3: KMT2C (121337901); [histone H3]-lysine4 N-trimethyltransferase MLL5: KMT2E (121336375); [histone H3]-lysine9 N-trimethyltransferase SUV39H: SUV39H1 (121339649), SUV39H2 (121340539); [histone H3]-lysine9 N-trimethyltransferase EHMT: EHMT1 (121336951); [histone H3]-lysine4 N-trimethyltransferase SETD1: SETD1B (121338904); [histone H3]-lysine36 N-trimethyltransferase: SETD2 (121337966); [histone H3]-lysine36 N-dimethyltransferase NSD2: NSD2 (121334966); [histone H3]-lysine4 N-dimethyltransferase / [histone H3]-lysine27 N-dimethyltransferase: NSD3 (121346793); [histone H3]-lysine4/36 N-trimethyltransferase SMYD: SMYD1 (121334944), SMYD3 (121335812), SMYD2 (121347795); [histone H3]-lysine79 N-trimethyltransferase: DOT1L (121345945); [histone H4]-lysine20 N-methyltransferase SETD8: KMT5A (121338931); [histone H3]-lysine27 N-trimethyltransferase EZH2: EZH2 (121346974); [histone H3]-lysine4 N-methyltransferase: SETD7 (121339860); [histone H3]-lysine9 N-trimethyltransferase PRDM2: PRDM2 (121343880); [histone H3]-lysine36 N-dimethyltransferase SETMAR: 121347411; [histone H3]-lysine36 N-dimethyltransferase NSD1: NSD1 (121332276); [histone H3]-lysine27 N-trimethyltransferase EZH1: EZH1 (121347663); [histone H3]-lysine9 N-trimethyltransferase SETDB2: 121337331; calmodulin-lysine N-methyltransferase: CAMKMT (121340688); [histone H4]-lysine20 N-methyltransferase PRDM6: PRDM6 (121331505); [histone H3]-lysine9 N-methyltransferase: PRDM16 (121344079).
- Protein N6-methyl-L-lysine <=> Protein N6,N6-dimethyl-L-lysine. S-Adenosyl-L-methionine + Protein N6-methyl-L-lysine <=> S-Adenosyl-L-homocysteine + Protein N6,N6-dimethyl-L-lysine (R04866, EC 2.1.1.354, 2.1.1.355, 2.1.1.356, 2.1.1.357, 2.1.1.359, 2.1.1.360, 2.1.1.362, 2.1.1.370, 2.1.1.371, 2.1.1.60). Catalysed by [histone H3]-lysine4 N-trimethyltransferase ASH1L: ASH1L; [histone H3]-lysine4 N-trimethyltransferase MLL1: KMT2A; [histone H3]-lysine4 N-trimethyltransferase MLL2: KMT2D; [histone H3]-lysine4 N-trimethyltransferase MLL3: KMT2C; [histone H3]-lysine4 N-trimethyltransferase MLL5: KMT2E; [histone H3]-lysine9 N-trimethyltransferase SUV39H: SUV39H1, SUV39H2; [histone H3]-lysine9 N-trimethyltransferase EHMT: EHMT1; [histone H3]-lysine4 N-trimethyltransferase SETD1: SETD1B; [histone H3]-lysine36 N-trimethyltransferase: SETD2; [histone H3]-lysine36 N-dimethyltransferase NSD2: NSD2; [histone H3]-lysine4 N-dimethyltransferase / [histone H3]-lysine27 N-dimethyltransferase: NSD3; [histone H3]-lysine4/36 N-trimethyltransferase SMYD: SMYD1, SMYD3, SMYD2; [histone H3]-lysine79 N-trimethyltransferase: DOT1L; [histone H4]-N-methyl-L-lysine20 N-methyltransferase: KMT5B (121344840); [histone H3]-lysine27 N-trimethyltransferase EZH2: EZH2; [histone H3]-lysine9 N-trimethyltransferase PRDM2: PRDM2; [histone H3]-lysine36 N-dimethyltransferase SETMAR: 121347411; [histone H3]-lysine36 N-dimethyltransferase NSD1: NSD1; [histone H3]-lysine27 N-trimethyltransferase EZH1: EZH1; [histone H3]-lysine9 N-trimethyltransferase SETDB2: 121337331; calmodulin-lysine N-methyltransferase: CAMKMT.
- Protein N6,N6-dimethyl-L-lysine <=> Protein N6,N6,N6-trimethyl-L-lysine. S-Adenosyl-L-methionine + Protein N6,N6-dimethyl-L-lysine <=> S-Adenosyl-L-homocysteine + Protein N6,N6,N6-trimethyl-L-lysine (R04867, EC 2.1.1.354, 2.1.1.355, 2.1.1.356, 2.1.1.359, 2.1.1.360, 2.1.1.366, 2.1.1.60). Catalysed by [histone H3]-lysine4 N-trimethyltransferase ASH1L: ASH1L; [histone H3]-lysine4 N-trimethyltransferase MLL1: KMT2A; [histone H3]-lysine4 N-trimethyltransferase MLL2: KMT2D; [histone H3]-lysine4 N-trimethyltransferase MLL3: KMT2C; [histone H3]-lysine4 N-trimethyltransferase MLL5: KMT2E; [histone H3]-lysine9 N-trimethyltransferase SUV39H: SUV39H1, SUV39H2; [histone H3]-lysine9 N-trimethyltransferase EHMT: EHMT1; [histone H3]-N6,N6-dimethyl-lysine9 N-methyltransferase: SETDB1 (121335607); [histone H3]-lysine4 N-trimethyltransferase SETD1: SETD1B; [histone H3]-lysine36 N-trimethyltransferase: SETD2; [histone H3]-lysine36 N-dimethyltransferase NSD2: NSD2; [histone H3]-lysine4 N-dimethyltransferase / [histone H3]-lysine27 N-dimethyltransferase: NSD3; [histone H3]-lysine4/36 N-trimethyltransferase SMYD: SMYD1, SMYD3, SMYD2; [histone H3]-lysine79 N-trimethyltransferase: DOT1L; [histone H3]-lysine27 N-trimethyltransferase EZH2: EZH2; [histone H3]-lysine9 N-trimethyltransferase PRDM2: PRDM2; [histone H3]-lysine36 N-dimethyltransferase NSD1: NSD1; [histone H3]-lysine27 N-trimethyltransferase EZH1: EZH1; [histone H3]-lysine9 N-trimethyltransferase SETDB2: 121337331; calmodulin-lysine N-methyltransferase: CAMKMT.
- Glutaminyl-tRNA <=> L-Glutamyl-tRNA(Gln). Glutaminyl-tRNA + L-Glutamate + Orthophosphate + ADP <=> L-Glutamyl-tRNA(Gln) + L-Glutamine + ATP + H2O (R03905, EC 6.3.5.7). Catalysed by aspartyl-tRNA(Asn)/glutamyl-tRNA(Gln) amidotransferase subunit A: QRSL1 (121341417); aspartyl-tRNA(Asn)/glutamyl-tRNA(Gln) amidotransferase subunit B: GATB (121331419); aspartyl-tRNA(Asn)/glutamyl-tRNA(Gln) amidotransferase subunit C: GATC (121344532).
- Chondroitin <=> Dermatan (R04104, EC 5.1.3.19). Catalysed by chondroitin-glucuronate 5-epimerase: DSEL (121333224), DSE (121346290).
- 3-Hydroxyisovaleryl-CoA <=> 3-Methylcrotonyl-CoA. 3-Hydroxyisovaleryl-CoA <=> 3-Methylcrotonyl-CoA + H2O (R04137, EC 4.2.1.17). Catalysed by enoyl-CoA hydratase: ECHS1; enoyl-CoA hydratase / 3-hydroxyacyl-CoA dehydrogenase / 3,2-trans-enoyl-CoA isomerase: EHHADH; enoyl-CoA hydratase / long-chain 3-hydroxyacyl-CoA dehydrogenase: HADHA.
- 2-Acyl-1-alkyl-sn-glycero-3-phosphate <=> 1-Alkyl-2-acylglycerol. 2-Acyl-1-alkyl-sn-glycero-3-phosphate + H2O <=> 1-Alkyl-2-acylglycerol + Orthophosphate (R04162, EC 3.1.3.4). Catalysed by phospholipid phosphatase: PLPP2, PLPP3, PLPP1.
- Globoside <=> alpha-D-Galactosyl-(1->4)-beta-D-galactosyl-(1->4)-beta-D-glucosyl-(1<->1)-ceramide. alpha-D-Galactosyl-(1->4)-beta-D-galactosyl-(1->4)-beta-D-glucosyl-(1<->1)-ceramide + N-Acetyl-D-galactosamine <=> Globoside + H2O (R04184, EC 3.2.1.52). Catalysed by hexosaminidase: HEXA, HEXB.
- alpha-D-Galactosyl-(1->4)-beta-D-galactosyl-(1->4)-beta-D-glucosyl-(1<->1)-ceramide <=> Lactosylceramide. alpha-D-Galactosyl-(1->4)-beta-D-galactosyl-(1->4)-beta-D-glucosyl-(1<->1)-ceramide + H2O <=> D-Galactose + Lactosylceramide (R03618, EC 3.2.1.22). Catalysed by alpha-galactosidase: GLA.
- (2S,3S)-3-Hydroxy-2-methylbutanoyl-CoA <=> 2-Methylacetoacetyl-CoA. (2S,3S)-3-Hydroxy-2-methylbutanoyl-CoA + NAD+ <=> 2-Methylacetoacetyl-CoA + NADH + H+ (R04203, EC 1.1.1.178, 1.1.1.35). Catalysed by 3-hydroxyacyl-CoA dehydrogenase: HADH; enoyl-CoA hydratase / 3-hydroxyacyl-CoA dehydrogenase / 3,2-trans-enoyl-CoA isomerase: EHHADH; 3-hydroxyacyl-CoA dehydrogenase / 3-hydroxy-2-methylbutyryl-CoA dehydrogenase: HSD17B10 (121340067).
- (2S,3S)-3-Hydroxy-2-methylbutanoyl-CoA <=> 2-Methylbut-2-enoyl-CoA. (2S,3S)-3-Hydroxy-2-methylbutanoyl-CoA <=> 2-Methylbut-2-enoyl-CoA + H2O (R04204, EC 4.2.1.17). Catalysed by enoyl-CoA hydratase: ECHS1; enoyl-CoA hydratase / 3-hydroxyacyl-CoA dehydrogenase / 3,2-trans-enoyl-CoA isomerase: EHHADH; enoyl-CoA hydratase / long-chain 3-hydroxyacyl-CoA dehydrogenase: HADHA.
- 2-Methylbut-2-enoyl-CoA <=> (S)-2-Methylbutanoyl-CoA. (S)-2-Methylbutanoyl-CoA + Acceptor <=> 2-Methylbut-2-enoyl-CoA + Reduced acceptor (R03172, EC 1.3.8.1, 1.3.8.5, 1.3.8.7). Catalysed by butyryl-CoA dehydrogenase: ACADS; acyl-CoA dehydrogenase: ACADM, 121334888; short-chain 2-methylacyl-CoA dehydrogenase: ACADSB.
- 2-Aminoethylphosphonate <=> CMP-2-aminoethylphosphonate. CTP + 2-Aminoethylphosphonate <=> Diphosphate + CMP-2-aminoethylphosphonate (R04247, EC 2.7.7.14). Catalysed by ethanolamine-phosphate cytidylyltransferase: PCYT2.
- CMP-2-aminoethylphosphonate <=> Diacylglyceryl-2-aminoethylphosphonate. CMP-2-aminoethylphosphonate + 1,2-Diacyl-sn-glycerol <=> CMP + Diacylglyceryl-2-aminoethylphosphonate (R04920, EC 2.7.8.1). Catalysed by ethanolaminephosphotransferase: SELENOI, 121340223; choline/ethanolamine phosphotransferase: CEPT1.
- trans-3-Hydroxy-L-proline <=> 1-Pyrroline-2-carboxylate. trans-3-Hydroxy-L-proline <=> 1-Pyrroline-2-carboxylate + H2O (R04374, EC 4.2.1.77). Catalysed by trans-L-3-hydroxyproline dehydratase: L3HYPDH (121332936).
- O-1-Alk-1-enyl-2-acyl-sn-glycero-3-phosphoethanolamine <=> 1-Alkyl-2-acylglycerophosphoethanolamine. 1-Alkyl-2-acylglycerophosphoethanolamine + 2 Ferrocytochrome b5 + Oxygen + 2 H+ <=> O-1-Alk-1-enyl-2-acyl-sn-glycero-3-phosphoethanolamine + 2 Ferricytochrome b5 + 2 H2O (R04571, EC 1.14.19.77). Catalysed by plasmanylethanolamine desaturase: 121342985.
- O-1-Alk-1-enyl-2-acyl-sn-glycero-3-phosphoethanolamine <=> 1-Alkenyl-2-acylglycerol. O-1-Alk-1-enyl-2-acyl-sn-glycero-3-phosphoethanolamine + CMP <=> 1-Alkenyl-2-acylglycerol + CDP-ethanolamine (R07384, EC 2.7.8.1). Catalysed by ethanolaminephosphotransferase: SELENOI, 121340223; choline/ethanolamine phosphotransferase: CEPT1.
- O-1-Alk-1-enyl-2-acyl-sn-glycero-3-phosphoethanolamine <=> 2-Acyl-1-(1-alkenyl)-sn-glycero-3-phosphate. O-1-Alk-1-enyl-2-acyl-sn-glycero-3-phosphoethanolamine + H2O <=> 2-Acyl-1-(1-alkenyl)-sn-glycero-3-phosphate + Ethanolamine (R07385, EC 3.1.4.4). Catalysed by phospholipase D1/2: PLD1; phospholipase D3/4: PLD4.
- Phosphatidylinositol-3,4,5-trisphosphate <=> 1-Phosphatidyl-D-myo-inositol 4,5-bisphosphate. Phosphatidylinositol-3,4,5-trisphosphate + H2O <=> 1-Phosphatidyl-D-myo-inositol 4,5-bisphosphate + Orthophosphate (R04513, EC 3.1.3.67). Catalysed by phosphatidylinositol-3,4,5-trisphosphate 3-phosphatase and dual-specificity protein phosphatase PTEN: PTEN.
- Phosphatidylinositol-3,4,5-trisphosphate <=> 1-Phosphatidyl-D-myo-inositol 4,5-bisphosphate. ATP + 1-Phosphatidyl-D-myo-inositol 4,5-bisphosphate <=> ADP + Phosphatidylinositol-3,4,5-trisphosphate (R04545, EC 2.7.1.153). Catalysed by phosphatidylinositol-4,5-bisphosphate 3-kinase catalytic subunit alpha/beta/delta: PIK3CA (121336528), PIK3CB (121342130), PIK3CD (121343951); phosphatidylinositol-4,5-bisphosphate 3-kinase catalytic subunit gamma: PIK3CG (121336383).
- D-Galactosyl-N-acetyl-D-galactosaminyl-(N-acetylneuraminyl)-D-galactosyl-D-glucosylceramide <=> N-Acetyl-D-galactosaminyl-(N-acetylneuraminyl)-D-galactosyl-D-glucosylceramide. D-Galactosyl-N-acetyl-D-galactosaminyl-(N-acetylneuraminyl)-D-galactosyl-D-glucosylceramide + H2O <=> N-Acetyl-D-galactosaminyl-(N-acetylneuraminyl)-D-galactosyl-D-glucosylceramide + D-Galactose (R04633, EC 3.2.1.23). Catalysed by beta-galactosidase: GLB1.
- N-Acetyl-D-galactosaminyl-(N-acetylneuraminyl)-D-galactosyl-D-glucosylceramide <=> GM3. N-Acetyl-D-galactosaminyl-(N-acetylneuraminyl)-D-galactosyl-D-glucosylceramide + H2O <=> GM3 + N-Acetyl-D-galactosamine (R04586, EC 3.2.1.52). Catalysed by hexosaminidase: HEXA, HEXB.
- GM3 <=> Lactosylceramide. Lactosylceramide + N-Acetylneuraminate <=> GM3 + H2O (R03491, EC 3.2.1.18). Catalysed by sialidase-2/3/4: NEU3, NEU2, NEU4.
- 17alpha,21-Dihydroxy-5beta-pregnane-3,11,20-trione <=> Cortisone. 17alpha,21-Dihydroxy-5beta-pregnane-3,11,20-trione + NADP+ <=> Cortisone + NADPH + H+ (R02893, EC 1.3.1.3). Catalysed by 3-oxo-5-beta-steroid 4-dehydrogenase: AKR1D1.
- Dihydrocortisol <=> Cortisol. Dihydrocortisol + NADP+ <=> Cortisol + NADPH + H+ (R02841, EC 1.3.1.3). Catalysed by 3-oxo-5-beta-steroid 4-dehydrogenase: AKR1D1.
- 21-Deoxycortisol <=> 11beta-Hydroxyprogesterone. 21-Deoxycortisol + [Oxidized NADPH---hemoprotein reductase] + H2O <=> 11beta-Hydroxyprogesterone + [Reduced NADPH---hemoprotein reductase] + Oxygen (R04852, EC 1.14.14.19). Catalysed by steroid 17alpha-monooxygenase / 17alpha-hydroxyprogesterone deacetylase: 121341799.
- 5-Hydroxyindoleacetaldehyde <=> 5-Hydroxyindoleacetate. 5-Hydroxyindoleacetaldehyde + NAD+ + H2O <=> 5-Hydroxyindoleacetate + H+ + NADH (R04903, EC 1.2.1.3). Catalysed by aldehyde dehydrogenase (NAD+): ALDH2, 121345795; aldehyde dehydrogenase family 9 member A1: ALDH9A1; aldehyde dehydrogenase family 7 member A1: ALDH7A1.
- 5-Hydroxyindoleacetaldehyde <=> 5-Hydroxyindoleacetate. 5-Hydroxyindoleacetaldehyde + Oxygen + H2O <=> 5-Hydroxyindoleacetate + Hydrogen peroxide (R04904, EC 1.2.3.1). Catalysed by aldehyde oxidase: AOX1.
- 5-Hydroxykynurenamine <=> 4,6-Dihydroxyquinoline. 5-Hydroxykynurenamine + H2O + Oxygen <=> 4,6-Dihydroxyquinoline + Ammonia + Hydrogen peroxide + H2O (R04908, EC 1.4.3.4). Catalysed by monoamine oxidase: 121333510, 121333527.
- 5-Hydroxykynurenamine <=> 5-Hydroxykynurenine. 5-Hydroxykynurenamine + CO2 <=> 5-Hydroxykynurenine (R04909, EC 4.1.1.28). Catalysed by aromatic-L-amino-acid/L-tryptophan decarboxylase: DDC.
- Se-Methyl-L-selenocysteine <=> Methaneselenol. Se-Methyl-L-selenocysteine + H2O <=> Pyruvate + Ammonia + Methaneselenol (R09366, EC 4.4.1.1, 4.4.1.13). Catalysed by kynurenine---oxoglutarate transaminase / cysteine-S-conjugate beta-lyase / glutamine---phenylpyruvate transaminase: KYAT1, KYAT3; cystathionine gamma-lyase: 121332660, CTH.
- L-Selenocystathionine <=> Selenohomocysteine. L-Selenocystathionine + H2O <=> Selenohomocysteine + Ammonia + Pyruvate (R04941, EC 4.4.1.13). Catalysed by kynurenine---oxoglutarate transaminase / cysteine-S-conjugate beta-lyase / glutamine---phenylpyruvate transaminase: KYAT1, KYAT3.
- Selenohomocysteine <=> L-Selenomethionine. Selenohomocysteine + 5-Methyltetrahydropteroyltri-L-glutamate <=> L-Selenomethionine + Tetrahydropteroyltri-L-glutamate (R09365, EC 2.1.1.13). Catalysed by 5-methyltetrahydrofolate--homocysteine methyltransferase: MTR.
- L-Selenomethionine <=> Methaneselenol. L-Selenomethionine + H2O <=> Methaneselenol + Ammonia + 2-Oxobutanoate (R04770, EC 4.4.1.1). Catalysed by cystathionine gamma-lyase: 121332660, CTH.
- L-Selenomethionine <=> Selenomethionyl-tRNA(Met). ATP + L-Selenomethionine + tRNA(Met) <=> AMP + Diphosphate + Selenomethionyl-tRNA(Met) (R04773, EC 6.1.1.10). Catalysed by methionyl-tRNA synthetase: MARS1 (121334273), MARS2 (121346463).
- D-Urobilinogen <=> Bilirubin beta-diglucuronide. Bilirubin beta-diglucuronide + 2 H2O + 3 Reduced acceptor <=> D-Urobilinogen + 2 D-Glucuronate + 3 Acceptor (R04979, EC 3.2.1.31). Catalysed by beta-glucuronidase: GUSB.
- GA1 <=> GA2. GA1 + H2O <=> GA2 + D-Galactose (R05112, EC 3.2.1.23). Catalysed by beta-galactosidase: GLB1.
- GA2 <=> Lactosylceramide. GA2 + H2O <=> Lactosylceramide + N-Acetyl-D-galactosamine (R03492, EC 3.2.1.52). Catalysed by hexosaminidase: HEXA, HEXB.
- trans-3-Chloroacrylic acid <=> trans-3-Chloroallyl aldehyde. trans-3-Chloroallyl aldehyde + H2O <=> trans-3-Chloroacrylic acid + 2 H+ (R05237, EC 1.2.1.3). Catalysed by aldehyde dehydrogenase (NAD+): ALDH2, 121345795.
- trans-3-Chloroallyl aldehyde <=> trans-3-Chloro-2-propene-1-ol. trans-3-Chloro-2-propene-1-ol + NAD+ <=> trans-3-Chloroallyl aldehyde + NADH + H+ (R05233, EC 1.1.1.1). Catalysed by S-(hydroxymethyl)glutathione dehydrogenase / alcohol dehydrogenase: 121346571.
- cis-3-Chloroacrylic acid <=> cis-3-Chloroallyl aldehyde. cis-3-Chloroallyl aldehyde + H2O <=> cis-3-Chloroacrylic acid + 2 H+ (R05238, EC 1.2.1.3). Catalysed by aldehyde dehydrogenase (NAD+): ALDH2, 121345795.
- cis-3-Chloroallyl aldehyde <=> cis-3-Chloro-2-propene-1-ol. cis-3-Chloro-2-propene-1-ol + NAD+ <=> cis-3-Chloroallyl aldehyde + NADH + H+ (R05234, EC 1.1.1.1). Catalysed by S-(hydroxymethyl)glutathione dehydrogenase / alcohol dehydrogenase: 121346571.
- Chloroacetic acid <=> Chloroacetaldehyde. Chloroacetaldehyde + NAD+ + H2O <=> Chloroacetic acid + NADH + H+ (R05286, EC 1.2.1.3). Catalysed by aldehyde dehydrogenase (NAD+): ALDH2, 121345795.
- cis-2-Chloro-4-carboxymethylenebut-2-en-1,4-olide <=> 2-Chloromaleylacetate. cis-2-Chloro-4-carboxymethylenebut-2-en-1,4-olide + H2O <=> 2-Chloromaleylacetate (R05511, EC 3.1.1.45). Catalysed by carboxymethylenebutenolidase: 121339745, CMBL.
- 1-Phosphatidyl-1D-myo-inositol 3,5-bisphosphate <=> 1-Phosphatidyl-1D-myo-inositol 3-phosphate. ATP + 1-Phosphatidyl-1D-myo-inositol 3-phosphate <=> ADP + 1-Phosphatidyl-1D-myo-inositol 3,5-bisphosphate (R05802, EC 2.7.1.150). Catalysed by 1-phosphatidylinositol-3-phosphate 5-kinase: PIKFYVE (121335411).
- Sialyl-Tn antigen <=> Tn antigen. CMP-N-acetylneuraminate + Tn antigen <=> CMP + Sialyl-Tn antigen (R05911, EC 2.4.3.3). Catalysed by alpha-N-acetylgalactosaminide alpha-2,6-sialyltransferase (sialyltransferase 7A): ST6GALNAC1.
- GT1aalpha <=> GD1a. CMP-N-acetylneuraminate + GD1a <=> CMP + GT1aalpha (R05945). Catalysed by N-acetylgalactosaminide alpha-2,6-sialyltransferase (sialyltransferase 7F): ST6GALNAC6 (121337058).
- GQ1balpha <=> GT1b. CMP-N-acetylneuraminate + GT1b <=> CMP + GQ1balpha (R05951). Catalysed by N-acetylgalactosaminide alpha-2,6-sialyltransferase (sialyltransferase 7F): ST6GALNAC6.
- GD1a <=> GM1b. CMP-N-acetylneuraminate + GM1b <=> CMP + GD1a (R05959, EC 2.4.3.7). Catalysed by N-acetylgalactosaminide alpha-2,6-sialyltransferase (sialyltransferase 7C): ST6GALNAC3; N-acetylgalactosaminide alpha-2,6-sialyltransferase (sialyltransferase 7D): ST6GALNAC4; N-acetylgalactosaminide alpha-2,6-sialyltransferase (sialyltransferase 7E): ST6GALNAC5 (121345051); N-acetylgalactosaminide alpha-2,6-sialyltransferase (sialyltransferase 7F): ST6GALNAC6.
- Forssman antigen <=> Globoside. UDP-N-acetyl-D-galactosamine + Globoside <=> UDP + Forssman antigen (R05965, EC 2.4.1.88). Catalysed by globoside alpha-N-acetylgalactosaminyltransferase: 121337072.
- Forssman antigen <=> Globoside. H2O + Forssman antigen <=> N-Acetyl-D-galactosamine + Globoside (R05966, EC 3.2.1.49). Catalysed by alpha-N-acetylgalactosaminidase: NAGA (121342303).
- Sialyl-3-paragloboside <=> IV3NeuAc,III3Fuc-nLc4Cer. GDP-L-fucose + Sialyl-3-paragloboside <=> GDP + IV3NeuAc,III3Fuc-nLc4Cer (R06075, EC 2.4.1.-). Catalysed by galactoside alpha-1,3-fucosyltransferase 4: FUT4; galactoside alpha-1,3-fucosyltransferase 7: FUT7 (121336906).
- Type IA glycolipid <=> IV2Fuc-Lc4Cer. UDP-N-acetyl-D-galactosamine + IV2Fuc-Lc4Cer <=> UDP + Type IA glycolipid (R06167, EC 2.4.1.40). Catalysed by histo-blood group ABO system transferase: 121347679.
- L-Allothreonine <=> Glycine. L-Allothreonine <=> Glycine + Acetaldehyde (R06171, EC 4.1.2.48). Catalysed by threonine aldolase: 121338325.
- Type II A antigen <=> IV2Fuc-nLc4Cer. UDP-N-acetyl-D-galactosamine + IV2Fuc-nLc4Cer <=> UDP + Type II A antigen (R06187, EC 2.4.1.40). Catalysed by histo-blood group ABO system transferase: 121347679.
- Type IIIH glycolipid <=> Type IIIA glycolipid. UDP-N-acetyl-D-galactosamine + Type IIIH glycolipid <=> UDP + Type IIIA glycolipid (R06197, EC 2.4.1.40). Catalysed by histo-blood group ABO system transferase: 121347679.
- 20-HETE <=> Arachidonate. Arachidonate + [Reduced NADPH---hemoprotein reductase] + Oxygen <=> 20-HETE + [Oxidized NADPH---hemoprotein reductase] + H2O (R07041, EC 1.14.14.80). Catalysed by long-chain fatty acid omega-monooxygenase: 121331386.
- 11H-14,15-EETA <=> 15(S)-HPETE. 15(S)-HPETE <=> 11H-14,15-EETA (R07043, EC 1.14.14.1). Catalysed by cytochrome P450 family 2 subfamily C: 121338316, 121341821; cytochrome P450 family 2 subfamily J: 121345089, 121345090.
- 15(S)-HPETE <=> (15S)-15-Hydroxy-5,8,11-cis-13-trans-eicosatetraenoate. 2 Glutathione + 15(S)-HPETE <=> Glutathione disulfide + (15S)-15-Hydroxy-5,8,11-cis-13-trans-eicosatetraenoate + H2O (R07035, EC 1.11.1.12). Catalysed by phospholipid-hydroperoxide glutathione peroxidase: GPX4.
- 15(S)-HPETE <=> 15H-11,12-EETA (R07042, EC 1.14.14.1). Catalysed by cytochrome P450 family 2 subfamily C: 121338316, 121341821; cytochrome P450 family 2 subfamily J: 121345089, 121345090.
- 15H-11,12-EETA <=> 11,12,15-THETA. 15H-11,12-EETA + H2O <=> 11,12,15-THETA (R07044, EC 1.14.14.1). Catalysed by cytochrome P450 family 2 subfamily J: 121345089, 121345090.
- 11H-14,15-EETA <=> 11,14,15-THETA. 11H-14,15-EETA + H2O <=> 11,14,15-THETA (R07045, EC 1.14.14.1). Catalysed by cytochrome P450 family 2 subfamily J: 121345089, 121345090.
- 19(S)-HETE <=> Arachidonate. Arachidonate + [Reduced NADPH---hemoprotein reductase] + Oxygen <=> 19(S)-HETE + [Oxidized NADPH---hemoprotein reductase] + H2O (R07046, EC 1.14.14.1, 1.14.14.80). Catalysed by cytochrome P450 family 2 subfamily J: 121345089, 121345090; long-chain fatty acid omega-monooxygenase: 121331386.
